Pathway: Metabolic pathways - Escherichia coli O145:H28 RM13516 (EHEC) (part 2 of 10)
KEGG pathway ecoh01100
Organism: Escherichia coli O145:H28 RM13516 (EHEC) (Prokaryotes > Bacteria > Enterobacteria > Escherichia)
The steps and any description are KEGG's general ones. This genome's genes are matched to them by orthology.

Valine/isoleucine biosynthesis, pyruvate => valine / 2-oxobutanoate => isoleucine (module M00019, complete in this genome)
2) (S)-2-Acetolactate <=> 3-Hydroxy-3-methyl-2-oxobutanoic acid (R05071, EC 1.1.1.86). Catalysed by ketol-acid reductoisomerase: ilvC (ECRM13516_4619).
3) 3-Hydroxy-3-methyl-2-oxobutanoic acid => (R)-2,3-Dihydroxy-3-methylbutanoate. (R)-2,3-Dihydroxy-3-methylbutanoate + NADP+ <=> 3-Hydroxy-3-methyl-2-oxobutanoic acid + NADPH + H+ (R04440, EC 1.1.1.86). Catalysed by ketol-acid reductoisomerase: ilvC.
Alternative to steps 2-3: (S)-2-Acetolactate => (R)-2,3-Dihydroxy-3-methylbutanoate. (R)-2,3-Dihydroxy-3-methylbutanoate + NADP+ <=> (S)-2-Acetolactate + NADPH + H+ (R04439, EC 1.1.1.86). Catalysed by ketol-acid reductoisomerase: ilvC.
4) (R)-2,3-Dihydroxy-3-methylbutanoate <=> 3-Methyl-2-oxobutanoic acid. (R)-2,3-Dihydroxy-3-methylbutanoate <=> 3-Methyl-2-oxobutanoic acid + H2O (R04441, EC 4.2.1.9). Catalysed by dihydroxy-acid dehydratase: ilvD (ECRM13516_4616).
5) 3-Methyl-2-oxobutanoic acid <=> L-Valine. L-Valine + 2-Oxoglutarate <=> 3-Methyl-2-oxobutanoic acid + L-Glutamate (R01214, EC 2.6.1.42). Catalysed by branched-chain amino acid aminotransferase: ilvE (ECRM13516_4615).
6) New starting compound: 2-Oxobutanoate <=> (S)-2-Aceto-2-hydroxybutanoate. Pyruvate + 2-Oxobutanoate <=> (S)-2-Aceto-2-hydroxybutanoate + CO2 (R08648, EC 2.2.1.6). Catalysed by acetolactate synthase I/II/III large subunit: ilvI, ilvB, ilvG; acetolactate synthase I/III small subunit: ilvH, ilvN; acetolactate synthase II small subunit: ilvM.
7) (S)-2-Aceto-2-hydroxybutanoate <=> (R)-3-Hydroxy-3-methyl-2-oxopentanoate (R05069, EC 1.1.1.86). Catalysed by ketol-acid reductoisomerase: ilvC.
8) (R)-3-Hydroxy-3-methyl-2-oxopentanoate => (R)-2,3-Dihydroxy-3-methylpentanoate. (R)-2,3-Dihydroxy-3-methylpentanoate + NADP+ <=> (R)-3-Hydroxy-3-methyl-2-oxopentanoate + NADPH + H+ (R05068, EC 1.1.1.86). Catalysed by ketol-acid reductoisomerase: ilvC.
9) (R)-2,3-Dihydroxy-3-methylpentanoate <=> (S)-3-Methyl-2-oxopentanoic acid. (R)-2,3-Dihydroxy-3-methylpentanoate <=> (S)-3-Methyl-2-oxopentanoic acid + H2O (R05070, EC 4.2.1.9). Catalysed by dihydroxy-acid dehydratase: ilvD.
10) (S)-3-Methyl-2-oxopentanoic acid <=> L-Isoleucine. L-Isoleucine + 2-Oxoglutarate <=> (S)-3-Methyl-2-oxopentanoic acid + L-Glutamate (R02199, EC 2.6.1.42). Catalysed by branched-chain amino acid aminotransferase: ilvE.

Heme biosynthesis, plants and bacteria, glutamate => heme (module M00121, complete in this genome)
1) L-Glutamate <=> L-Glutamyl-tRNA(Glu). tRNA(Glu) + L-Glutamate + ATP <=> L-Glutamyl-tRNA(Glu) + Diphosphate + AMP (R05578, EC 6.1.1.17). Catalysed by glutamyl-tRNA synthetase: gltX (ECRM13516_3087).
2) L-Glutamyl-tRNA(Glu) <=> (S)-4-Amino-5-oxopentanoate. L-Glutamyl-tRNA(Glu) + NADPH + H+ <=> (S)-4-Amino-5-oxopentanoate + tRNA(Glu) + NADP+ (R04109, EC 1.2.1.70). Catalysed by glutamyl-tRNA reductase: hemA (ECRM13516_1537).
3) (S)-4-Amino-5-oxopentanoate <=> 5-Aminolevulinate. 5-Aminolevulinate <=> (S)-4-Amino-5-oxopentanoate (R02272, EC 5.4.3.8). Catalysed by glutamate-1-semialdehyde 2,1-aminomutase: hemL (ECRM13516_0164).
4) 5-Aminolevulinate <=> Porphobilinogen. 2 5-Aminolevulinate <=> Porphobilinogen + 2 H2O (R00036, EC 4.2.1.24). Catalysed by porphobilinogen synthase: hemB (ECRM13516_0349).
5) Porphobilinogen <=> Hydroxymethylbilane. 4 Porphobilinogen + H2O <=> Hydroxymethylbilane + 4 Ammonia (R00084, EC 2.5.1.61). Catalysed by hydroxymethylbilane synthase: hemC (ECRM13516_4652).
6) Hydroxymethylbilane <=> Uroporphyrinogen III. Hydroxymethylbilane <=> Uroporphyrinogen III + H2O (R03165, EC 4.2.1.75). Catalysed by uroporphyrinogen-III synthase: hemD (ECRM13516_4651).
7) Uroporphyrinogen III <=> Coproporphyrinogen III. Uroporphyrinogen III <=> Coproporphyrinogen III + 4 CO2 (R03197, EC 4.1.1.37). Catalysed by uroporphyrinogen decarboxylase: hemE (ECRM13516_4854).
8) Coproporphyrinogen III <=> Protoporphyrinogen IX. Coproporphyrinogen III + Oxygen <=> Protoporphyrinogen IX + 2 CO2 + 2 H2O (R03220, EC 1.3.3.3). Catalysed by coproporphyrinogen III oxidase: hemF (ECRM13516_3122). Alternatively: Coproporphyrinogen III + 2 S-Adenosyl-L-methionine <=> Protoporphyrinogen IX + 2 CO2 + 2 L-Methionine + 2 5'-Deoxyadenosine (R06895, EC 1.3.98.3). Catalysed by oxygen-independent coproporphyrinogen III oxidase: hemN (ECRM13516_4719).
9) Protoporphyrinogen IX <=> Protoporphyrin. Protoporphyrinogen IX + 3 Quinone <=> Protoporphyrin + 3 Hydroquinone (R09489, EC 1.3.5.3). Catalysed by menaquinone-dependent protoporphyrinogen oxidase: hemG (ECRM13516_4701).
10) Protoporphyrin <=> Heme. Protoporphyrin + Fe2+ <=> Heme + 2 H+ (R00310, EC 4.98.1.1). Catalysed by protoporphyrin/coproporphyrin ferrochelatase: hemH (ECRM13516_0459).

Histidine biosynthesis, PRPP => histidine (module M00026, complete in this genome)
1) 5-Phospho-alpha-D-ribose 1-diphosphate <=> 1-(5-Phospho-D-ribosyl)-ATP. 1-(5-Phospho-D-ribosyl)-ATP + Diphosphate <=> ATP + 5-Phospho-alpha-D-ribose 1-diphosphate (R01071, EC 2.4.2.17). Catalysed by ATP phosphoribosyltransferase: hisG (ECRM13516_2608).
2) 1-(5-Phospho-D-ribosyl)-ATP <=> Phosphoribosyl-AMP. 1-(5-Phospho-D-ribosyl)-ATP + H2O <=> Phosphoribosyl-AMP + Diphosphate (R04035, EC 3.6.1.31). Catalysed by phosphoribosyl-AMP cyclohydrolase / phosphoribosyl-ATP pyrophosphohydrolase: hisI (ECRM13516_2615).
3) Phosphoribosyl-AMP <=> 5-(5-Phospho-D-ribosylaminoformimino)-1-(5-phosphoribosyl)-imidazole-4-carboxamide. Phosphoribosyl-AMP + H2O <=> 5-(5-Phospho-D-ribosylaminoformimino)-1-(5-phosphoribosyl)-imidazole-4-carboxamide (R04037, EC 3.5.4.19). Catalysed by phosphoribosyl-AMP cyclohydrolase / phosphoribosyl-ATP pyrophosphohydrolase: hisI.
4) 5-(5-Phospho-D-ribosylaminoformimino)-1-(5-phosphoribosyl)-imidazole-4-carboxamide <=> N-(5'-Phospho-D-1'-ribulosylformimino)-5-amino-1-(5''-phospho-D-ribosyl)-4-imidazolecarboxamide (R04640, EC 5.3.1.16). Catalysed by phosphoribosylformimino-5-aminoimidazole carboxamide ribotide isomerase: hisA (ECRM13516_2613).
5) N-(5'-Phospho-D-1'-ribulosylformimino)-5-amino-1-(5''-phospho-D-ribosyl)-4-imidazolecarboxamide <=> D-erythro-1-(Imidazol-4-yl)glycerol 3-phosphate. N-(5'-Phospho-D-1'-ribulosylformimino)-5-amino-1-(5''-phospho-D-ribosyl)-4-imidazolecarboxamide + L-Glutamine <=> D-erythro-1-(Imidazol-4-yl)glycerol 3-phosphate + 1-(5'-Phosphoribosyl)-5-amino-4-imidazolecarboxamide + L-Glutamate (R04558, EC 4.3.2.10). Catalysed by imidazole glycerol-phosphate synthase subunit HisF: hisF (ECRM13516_2614), wbeF (ECRM13516_2623); imidazole glycerol-phosphate synthase subunit HisH: hisH (ECRM13516_2612).
6) D-erythro-1-(Imidazol-4-yl)glycerol 3-phosphate <=> 3-(Imidazol-4-yl)-2-oxopropyl phosphate. D-erythro-1-(Imidazol-4-yl)glycerol 3-phosphate <=> 3-(Imidazol-4-yl)-2-oxopropyl phosphate + H2O (R03457, EC 4.2.1.19). Catalysed by imidazoleglycerol-phosphate dehydratase / histidinol-phosphatase: hisB (ECRM13516_2611).
7) 3-(Imidazol-4-yl)-2-oxopropyl phosphate <=> L-Histidinol phosphate. L-Histidinol phosphate + 2-Oxoglutarate <=> 3-(Imidazol-4-yl)-2-oxopropyl phosphate + L-Glutamate (R03243, EC 2.6.1.9). Catalysed by histidinol-phosphate aminotransferase: hisC (ECRM13516_2610).
8) L-Histidinol phosphate <=> L-Histidinol. L-Histidinol phosphate + H2O <=> L-Histidinol + Orthophosphate (R03013, EC 3.1.3.15). Catalysed by imidazoleglycerol-phosphate dehydratase / histidinol-phosphatase: hisB.
9) L-Histidinol <=> L-Histidinal. L-Histidinol + NAD+ <=> L-Histidinal + NADH + H+ (R03012, EC 1.1.1.23). Catalysed by histidinol dehydrogenase: hisD (ECRM13516_2609).
10) L-Histidinal <=> L-Histidine. L-Histidinal + H2O + NAD+ <=> L-Histidine + NADH + H+ (R01163, EC 1.1.1.23). Catalysed by histidinol dehydrogenase: hisD.

KDO2-lipid A biosynthesis, Raetz pathway, LpxL-LpxM type (module M00060, complete in this genome)
1) UDP-N-acetyl-alpha-D-glucosamine <=> UDP-3-O-(3-hydroxytetradecanoyl)-N-acetylglucosamine. (3R)-3-Hydroxytetradecanoyl-[acyl-carrier protein] + UDP-N-acetyl-alpha-D-glucosamine <=> Acyl-carrier protein + UDP-3-O-(3-hydroxytetradecanoyl)-N-acetylglucosamine (R04567, EC 2.3.1.129). Catalysed by UDP-N-acetylglucosamine acyltransferase: lpxA (ECRM13516_0191).
2) UDP-3-O-(3-hydroxytetradecanoyl)-N-acetylglucosamine <=> UDP-3-O-(3-hydroxytetradecanoyl)-D-glucosamine. UDP-3-O-(3-hydroxytetradecanoyl)-N-acetylglucosamine + H2O <=> UDP-3-O-(3-hydroxytetradecanoyl)-D-glucosamine + Acetate (R04587, EC 3.5.1.108). Catalysed by UDP-3-O-[3-hydroxymyristoyl] N-acetylglucosamine deacetylase: lpxC (ECRM13516_0103).
3) UDP-3-O-(3-hydroxytetradecanoyl)-D-glucosamine <=> UDP-2,3-bis(3-hydroxytetradecanoyl)glucosamine. UDP-3-O-(3-hydroxytetradecanoyl)-D-glucosamine + (3R)-3-Hydroxytetradecanoyl-[acyl-carrier protein] <=> UDP-2,3-bis(3-hydroxytetradecanoyl)glucosamine + Acyl-carrier protein (R04550, EC 2.3.1.191). Catalysed by UDP-3-O-[3-hydroxymyristoyl] glucosamine N-acyltransferase: lpxD (ECRM13516_0189).
4) UDP-2,3-bis(3-hydroxytetradecanoyl)glucosamine <=> Lipid X. UDP-2,3-bis(3-hydroxytetradecanoyl)glucosamine + H2O <=> UMP + Lipid X (R04549, EC 3.6.1.54). Catalysed by UDP-2,3-diacylglucosamine hydrolase: ybbF (ECRM13516_0512).
5) UDP-2,3-bis(3-hydroxytetradecanoyl)glucosamine + Lipid X <=> Lipid A disaccharide. UDP-2,3-bis(3-hydroxytetradecanoyl)glucosamine + Lipid X <=> UDP + Lipid A disaccharide (R04606, EC 2.4.1.182). Catalysed by lipid-A-disaccharide synthase: lpxB (ECRM13516_0192).
6) Lipid A disaccharide <=> 2,3,2'3'-Tetrakis(3-hydroxytetradecanoyl)-D-glucosaminyl-1,6-beta-D-glucosamine 1,4'-bisphosphate. ATP + Lipid A disaccharide <=> ADP + 2,3,2'3'-Tetrakis(3-hydroxytetradecanoyl)-D-glucosaminyl-1,6-beta-D-glucosamine 1,4'-bisphosphate (R04657, EC 2.7.1.130). Catalysed by tetraacyldisaccharide 4'-kinase: lpxK (ECRM13516_0955).
7) 2,3,2'3'-Tetrakis(3-hydroxytetradecanoyl)-D-glucosaminyl-1,6-beta-D-glucosamine 1,4'-bisphosphate <=> 3-Deoxy-D-manno-octulosonyl-lipid IV(A). 2,3,2'3'-Tetrakis(3-hydroxytetradecanoyl)-D-glucosaminyl-1,6-beta-D-glucosamine 1,4'-bisphosphate + CMP-3-deoxy-D-manno-octulosonate <=> 3-Deoxy-D-manno-octulosonyl-lipid IV(A) + CMP (R04658, EC 2.4.99.12). Catalysed by 3-deoxy-D-manno-octulosonic-acid transferase: kdtA (ECRM13516_4420).
8) 3-Deoxy-D-manno-octulosonyl-lipid IV(A) <=> KDO2-lipid IVA. 3-Deoxy-D-manno-octulosonyl-lipid IV(A) + CMP-3-deoxy-D-manno-octulosonate <=> KDO2-lipid IVA + CMP (R05074, EC 2.4.99.13). Catalysed by 3-deoxy-D-manno-octulosonic-acid transferase: kdtA.
9) KDO2-lipid IVA <=> Lauroyl-KDO2-lipid IV(A). Dodecanoyl-[acyl-carrier protein] + KDO2-lipid IVA <=> Lauroyl-KDO2-lipid IV(A) + Acyl-carrier protein (R05146, EC 2.3.1.241). Catalysed by Kdo2-lipid IVA lauroyltransferase/acyltransferase: ECRM13516_1300.
10) Lauroyl-KDO2-lipid IV(A) <=> KDO2-lipid A. Tetradecanoyl-[acp] + Lauroyl-KDO2-lipid IV(A) <=> KDO2-lipid A + Acyl-carrier protein (R05075, EC 2.3.1.243). Catalysed by lauroyl-Kdo2-lipid IVA myristoyltransferase: msbB (ECRM13516_2267), ECRM13516_5476.

Glycolysis (Embden-Meyerhof pathway), glucose => pyruvate (module M00001, complete in this genome)
1) alpha-D-Glucose <=> alpha-D-Glucose 6-phosphate. ATP + alpha-D-Glucose <=> ADP + alpha-D-Glucose 6-phosphate (R01786, EC 2.7.1.2). Catalysed by glucokinase: glk (ECRM13516_3075).
2) alpha-D-Glucose 6-phosphate <=> D-Fructose 6-phosphate. Reaction R13199 (pgi), as in step 9 of module M00004.
3) D-Fructose 6-phosphate <=> D-Fructose 1,6-bisphosphate. ATP + D-Fructose 6-phosphate <=> ADP + D-Fructose 1,6-bisphosphate (R00756, EC 2.7.1.11). Catalysed by 6-phosphofructokinase 1: pfkA (ECRM13516_4765); 6-phosphofructokinase 2: pfkB (ECRM13516_2125).
4) D-Fructose 1,6-bisphosphate <=> Glycerone phosphate + D-Glyceraldehyde 3-phosphate (R01068, EC 4.1.2.13). Catalysed by fructose-bisphosphate aldolase, class II: fba (ECRM13516_3648), ECRM13516_4967; fructose-bisphosphate aldolase, class I: ECRM13516_2726.
5) Glycerone phosphate <=> D-Glyceraldehyde 3-phosphate. D-Glyceraldehyde 3-phosphate <=> Glycerone phosphate (R01015, EC 5.3.1.1). Catalysed by triosephosphate isomerase (TIM): tpiA (ECRM13516_4769).
6) D-Glyceraldehyde 3-phosphate <=> 3-Phospho-D-glyceroyl phosphate. D-Glyceraldehyde 3-phosphate + Orthophosphate + NAD+ <=> 3-Phospho-D-glyceroyl phosphate + NADH + H+ (R01061, EC 1.2.1.12). Catalysed by glyceraldehyde 3-phosphate dehydrogenase (phosphorylating): gapC (ECRM13516_1778), gapA (ECRM13516_2183).
7) 3-Phospho-D-glyceroyl phosphate <=> 3-Phospho-D-glycerate. ATP + 3-Phospho-D-glycerate <=> ADP + 3-Phospho-D-glyceroyl phosphate (R01512, EC 2.7.2.3). Catalysed by phosphoglycerate kinase: pgk (ECRM13516_3649).
8) 3-Phospho-D-glycerate <=> 2-Phospho-D-glycerate. 2-Phospho-D-glycerate <=> 3-Phospho-D-glycerate (R01518, EC 5.4.2.11, 5.4.2.12). Catalysed by 2,3-bisphosphoglycerate-dependent phosphoglycerate mutase: gpmA (ECRM13516_0725); 2,3-bisphosphoglycerate-independent phosphoglycerate mutase: yibO (ECRM13516_4402); 2,3-bisphosphoglycerate-dependent phosphoglycerate mutase: gpmB (ECRM13516_5435).
9) 2-Phospho-D-glycerate <=> Phosphoenolpyruvate. 2-Phospho-D-glycerate <=> Phosphoenolpyruvate + H2O (R00658, EC 4.2.1.11). Catalysed by enolase 1/2/3: eno (ECRM13516_3503).
10) Phosphoenolpyruvate <=> Pyruvate. ATP + Pyruvate <=> ADP + Phosphoenolpyruvate (R00200, EC 2.7.1.40). Catalysed by pyruvate kinase: pykF (ECRM13516_2074), pykA (ECRM13516_2266).

Lysine biosynthesis, succinyl-DAP pathway, aspartate => lysine (module M00016, complete in this genome)
1) L-Aspartate <=> 4-Phospho-L-aspartate. ATP + L-Aspartate <=> ADP + 4-Phospho-L-aspartate (R00480, EC 2.7.2.4). Catalysed by aspartate kinase: lysC (ECRM13516_4894); bifunctional aspartokinase / homoserine dehydrogenase 1: thrA (ECRM13516_0002); bifunctional aspartokinase / homoserine dehydrogenase 2: metL (ECRM13516_4793).
2) 4-Phospho-L-aspartate <=> L-Aspartate 4-semialdehyde. L-Aspartate 4-semialdehyde + Orthophosphate + NADP+ <=> 4-Phospho-L-aspartate + NADPH + H+ (R02291, EC 1.2.1.11). Catalysed by aspartate-semialdehyde dehydrogenase: asd (ECRM13516_4182).
3) L-Aspartate 4-semialdehyde <=> (2S,4S)-4-Hydroxy-2,3,4,5-tetrahydrodipicolinate. L-Aspartate 4-semialdehyde + Pyruvate <=> (2S,4S)-4-Hydroxy-2,3,4,5-tetrahydrodipicolinate + H2O (R10147, EC 4.3.3.7). Catalysed by 4-hydroxy-tetrahydrodipicolinate synthase: dapA (ECRM13516_3157).
4) (2S,4S)-4-Hydroxy-2,3,4,5-tetrahydrodipicolinate <=> 2,3,4,5-Tetrahydrodipicolinate. 2,3,4,5-Tetrahydrodipicolinate + NAD+ + H2O <=> (2S,4S)-4-Hydroxy-2,3,4,5-tetrahydrodipicolinate + NADH + H+ (R04198, EC 1.17.1.8). Catalysed by 4-hydroxy-tetrahydrodipicolinate reductase: dapB (ECRM13516_0029). Alternatively: 2,3,4,5-Tetrahydrodipicolinate + NADP+ + H2O <=> (2S,4S)-4-Hydroxy-2,3,4,5-tetrahydrodipicolinate + NADPH + H+ (R04199, EC 1.17.1.8). Catalysed by 4-hydroxy-tetrahydrodipicolinate reductase: dapB.
5) 2,3,4,5-Tetrahydrodipicolinate <=> N-Succinyl-2-L-amino-6-oxoheptanedioate. Succinyl-CoA + 2,3,4,5-Tetrahydrodipicolinate + H2O <=> CoA + N-Succinyl-2-L-amino-6-oxoheptanedioate (R04365, EC 2.3.1.117). Catalysed by 2,3,4,5-tetrahydropyridine-2,6-dicarboxylate N-succinyltransferase: dapD (ECRM13516_0175).
6) N-Succinyl-2-L-amino-6-oxoheptanedioate <=> N-Succinyl-LL-2,6-diaminoheptanedioate. N-Succinyl-LL-2,6-diaminoheptanedioate + 2-Oxoglutarate <=> N-Succinyl-2-L-amino-6-oxoheptanedioate + L-Glutamate (R04475, EC 2.6.1.17). Catalysed by acetylornithine/N-succinyldiaminopimelate aminotransferase: argD_2 (ECRM13516_4103).
7) N-Succinyl-LL-2,6-diaminoheptanedioate <=> LL-2,6-Diaminoheptanedioate. N-Succinyl-LL-2,6-diaminoheptanedioate + H2O <=> Succinate + LL-2,6-Diaminoheptanedioate (R02734, EC 3.5.1.18). Catalysed by succinyl-diaminopimelate desuccinylase: dapE (ECRM13516_3150).
8) LL-2,6-Diaminoheptanedioate <=> meso-2,6-Diaminoheptanedioate (R02735, EC 5.1.1.7). Catalysed by diaminopimelate epimerase: dapF (ECRM13516_4658).
9) meso-2,6-Diaminoheptanedioate <=> L-Lysine. meso-2,6-Diaminoheptanedioate <=> L-Lysine + CO2 (R00451, EC 4.1.1.20). Catalysed by diaminopimelate decarboxylase: lysA (ECRM13516_3566).

Methionine biosynthesis, aspartate => homoserine => methionine (module M00017, complete in this genome)
1) L-Aspartate <=> 4-Phospho-L-aspartate. Reaction R00480 (lysC, thrA, metL), as in step 1 of module M00016.
2) 4-Phospho-L-aspartate <=> L-Aspartate 4-semialdehyde. Reaction R02291 (asd), as in step 2 of module M00016.
3) L-Aspartate 4-semialdehyde <=> L-Homoserine. L-Homoserine + NAD+ <=> L-Aspartate 4-semialdehyde + NADH + H+ (R01773, EC 1.1.1.3). Catalysed by bifunctional aspartokinase / homoserine dehydrogenase 1: thrA; bifunctional aspartokinase / homoserine dehydrogenase 2: metL. Alternatively: L-Homoserine + NADP+ <=> L-Aspartate 4-semialdehyde + NADPH + H+ (R01775, EC 1.1.1.3). Catalysed by bifunctional aspartokinase / homoserine dehydrogenase 1: thrA; bifunctional aspartokinase / homoserine dehydrogenase 2: metL.
4) L-Homoserine <=> O-Succinyl-L-homoserine. Succinyl-CoA + L-Homoserine <=> CoA + O-Succinyl-L-homoserine (R01777, EC 2.3.1.46). Catalysed by homoserine O-succinyltransferase/O-acetyltransferase: metA (ECRM13516_4872).
5) O-Succinyl-L-homoserine <=> L-Cystathionine. O-Succinyl-L-homoserine + L-Cysteine <=> L-Cystathionine + Succinate (R03260, EC 2.5.1.48). Catalysed by cystathionine gamma-synthase: metB (ECRM13516_4792).
6) From the product of step 3: L-Homoserine <=> O-Phospho-L-homoserine. ATP + L-Homoserine <=> ADP + O-Phospho-L-homoserine (R01771, EC 2.7.1.39). Catalysed by homoserine kinase: thrB (ECRM13516_0003).
7) O-Phospho-L-homoserine <=> L-Cystathionine. Reaction R13363. No gene is listed for this step.
8) L-Cystathionine <=> L-Homocysteine. L-Cystathionine + H2O <=> L-Homocysteine + Ammonia + Pyruvate (R01286, EC 4.4.1.13). Catalysed by cysteine-S-conjugate beta-lyase: metC (ECRM13516_3776); cysteine-S-conjugate beta-lyase: malY (ECRM13516_2016), ECRM13516_3906.
9) L-Homocysteine <=> L-Methionine. 5-Methyltetrahydrofolate + L-Homocysteine <=> Tetrahydrofolate + L-Methionine (R00946, EC 2.1.1.13). Catalysed by 5-methyltetrahydrofolate--homocysteine methyltransferase: metH (ECRM13516_4878). Alternatively: 5-Methyltetrahydropteroyltri-L-glutamate + L-Homocysteine <=> Tetrahydropteroyltri-L-glutamate + L-Methionine (R04405, EC 2.1.1.14). Catalysed by 5-methyltetrahydropteroyltriglutamate--homocysteine methyltransferase: metE (ECRM13516_4680).

Pimeloyl-ACP biosynthesis, BioC-BioH pathway, malonyl-ACP => pimeloyl-ACP (module M00572, complete in this genome)
1) Malonyl-[acyl-carrier protein] <=> Malonyl-[acp] methyl ester. S-Adenosyl-L-methionine + Malonyl-[acyl-carrier protein] <=> S-Adenosyl-L-homocysteine + Malonyl-[acp] methyl ester (R09543, EC 2.1.1.197). Catalysed by malonyl-CoA O-methyltransferase: bioC (ECRM13516_0807).
2) Malonyl-[acp] methyl ester <=> 3-Ketoglutaryl-[acp] methyl ester. Malonyl-[acp] methyl ester + Malonyl-[acyl-carrier protein] <=> 3-Ketoglutaryl-[acp] methyl ester + CO2 + Acyl-carrier protein (R10115, EC 2.3.1.179, 2.3.1.41). Catalysed by 3-oxoacyl-[acyl-carrier-protein] synthase I: fabB, ECRM13516_4242; 3-oxoacyl-[acyl-carrier-protein] synthase II: fabF, fabB_2.
3) 3-Ketoglutaryl-[acp] methyl ester <=> 3-Hydroxyglutaryl-[acp] methyl ester. 3-Ketoglutaryl-[acp] methyl ester + NADPH + H+ <=> 3-Hydroxyglutaryl-[acp] methyl ester + NADP+ (R10116, EC 1.1.1.100). Catalysed by 3-oxoacyl-[acyl-carrier protein] reductase: fabG, fabG_2.
4) 3-Hydroxyglutaryl-[acp] methyl ester <=> Enoylglutaryl-[acp] methyl ester. 3-Hydroxyglutaryl-[acp] methyl ester <=> Enoylglutaryl-[acp] methyl ester + H2O (R10117, EC 4.2.1.59). Catalysed by 3-hydroxyacyl-[acyl-carrier-protein] dehydratase: fabZ.
5) Enoylglutaryl-[acp] methyl ester <=> Glutaryl-[acp] methyl ester. Enoylglutaryl-[acp] methyl ester + NADPH + H+ <=> Glutaryl-[acp] methyl ester + NADP+ (R10118, EC 1.3.1.10). Catalysed by enoyl-[acyl-carrier protein] reductase I: fabI.
6) Glutaryl-[acp] methyl ester <=> 3-Ketopimeloyl-[acp] methyl ester. Glutaryl-[acp] methyl ester + Malonyl-[acyl-carrier protein] <=> 3-Ketopimeloyl-[acp] methyl ester + CO2 + Acyl-carrier protein (R10119, EC 2.3.1.179, 2.3.1.41). Catalysed by 3-oxoacyl-[acyl-carrier-protein] synthase I: fabB, ECRM13516_4242; 3-oxoacyl-[acyl-carrier-protein] synthase II: fabF, fabB_2.
7) 3-Ketopimeloyl-[acp] methyl ester <=> 3-Hydroxypimeloyl-[acp] methyl ester. 3-Ketopimeloyl-[acp] methyl ester + NADPH + H+ <=> 3-Hydroxypimeloyl-[acp] methyl ester + NADP+ (R10120, EC 1.1.1.100). Catalysed by 3-oxoacyl-[acyl-carrier protein] reductase: fabG, fabG_2.
8) 3-Hydroxypimeloyl-[acp] methyl ester <=> Enoylpimeloyl-[acp] methyl ester. 3-Hydroxypimeloyl-[acp] methyl ester <=> Enoylpimeloyl-[acp] methyl ester + H2O (R10121, EC 4.2.1.59). Catalysed by 3-hydroxyacyl-[acyl-carrier-protein] dehydratase: fabZ.
9) Enoylpimeloyl-[acp] methyl ester <=> Pimeloyl-[acyl-carrier protein] methyl ester. Enoylpimeloyl-[acp] methyl ester + NADPH + H+ <=> Pimeloyl-[acyl-carrier protein] methyl ester + NADP+ (R10122, EC 1.3.1.10). Catalysed by enoyl-[acyl-carrier protein] reductase I: fabI.
10) Pimeloyl-[acyl-carrier protein] methyl ester <=> Pimeloyl-[acyl-carrier protein]. Pimeloyl-[acyl-carrier protein] methyl ester + H2O <=> Pimeloyl-[acyl-carrier protein] + Methanol (R09725, EC 3.1.1.85). Catalysed by pimeloyl-[acyl-carrier protein] methyl ester esterase: bioH (ECRM13516_4156).

Riboflavin biosynthesis, plants and bacteria, GTP => riboflavin/FMN/FAD (module M00125, complete in this genome)
1) GTP <=> 2,5-Diamino-6-(5-phospho-D-ribosylamino)pyrimidin-4(3H)-one. GTP + 4 H2O <=> Formate + 2,5-Diamino-6-(5-phospho-D-ribosylamino)pyrimidin-4(3H)-one + 2 Orthophosphate (R00425, EC 3.5.4.25). Catalysed by GTP cyclohydrolase II: ribA (ECRM13516_1663).
2) 2,5-Diamino-6-(5-phospho-D-ribosylamino)pyrimidin-4(3H)-one <=> 5-Amino-6-(5'-phosphoribosylamino)uracil. 2,5-Diamino-6-(5-phospho-D-ribosylamino)pyrimidin-4(3H)-one + H2O <=> 5-Amino-6-(5'-phosphoribosylamino)uracil + Ammonia (R03459, EC 3.5.4.26). Catalysed by diaminohydroxyphosphoribosylaminopyrimidine deaminase / 5-amino-6-(5-phosphoribosylamino)uracil reductase: ribD (ECRM13516_0396).
3) 5-Amino-6-(5'-phosphoribosylamino)uracil <=> 5-Amino-6-(5'-phospho-D-ribitylamino)uracil. 5-Amino-6-(5'-phospho-D-ribitylamino)uracil + NADP+ <=> 5-Amino-6-(5'-phosphoribosylamino)uracil + NADPH + H+ (R03458, EC 1.1.1.193). Catalysed by diaminohydroxyphosphoribosylaminopyrimidine deaminase / 5-amino-6-(5-phosphoribosylamino)uracil reductase: ribD.
4) 5-Amino-6-(5'-phospho-D-ribitylamino)uracil <=> 5-Amino-6-(1-D-ribitylamino)uracil. 5-Amino-6-(5'-phospho-D-ribitylamino)uracil + H2O <=> 5-Amino-6-(1-D-ribitylamino)uracil + Orthophosphate (R07280, EC 3.1.3.104). Catalysed by FMN hydrolase / 5-amino-6-(5-phospho-D-ribitylamino)uracil phosphatase: ybjI (ECRM13516_0876); FMN hydrolase / 5-amino-6-(5-phospho-D-ribitylamino)uracil phosphatase: yigB (ECRM13516_4661).
5) New starting compound: D-Ribulose 5-phosphate <=> L-3,4-Dihydroxybutan-2-one 4-phosphate. D-Ribulose 5-phosphate <=> L-3,4-Dihydroxybutan-2-one 4-phosphate + Formate (R07281, EC 4.1.99.12). Catalysed by 3,4-dihydroxy 2-butanone 4-phosphate synthase: ribB (ECRM13516_3810).
6) 5-Amino-6-(1-D-ribitylamino)uracil + L-3,4-Dihydroxybutan-2-one 4-phosphate <=> 6,7-Dimethyl-8-(D-ribityl)lumazine. 5-Amino-6-(1-D-ribitylamino)uracil + L-3,4-Dihydroxybutan-2-one 4-phosphate <=> 6,7-Dimethyl-8-(D-ribityl)lumazine + 2 H2O + Orthophosphate (R04457, EC 2.5.1.78). Catalysed by 6,7-dimethyl-8-ribityllumazine synthase: ribH (ECRM13516_0397).
7) 6,7-Dimethyl-8-(D-ribityl)lumazine <=> Riboflavin. 2 6,7-Dimethyl-8-(D-ribityl)lumazine <=> Riboflavin + 5-Amino-6-(1-D-ribitylamino)uracil (R00066, EC 2.5.1.9). Catalysed by riboflavin synthase: ribE (ECRM13516_2059).
8) Riboflavin <=> FMN. ATP + Riboflavin <=> ADP + FMN (R00549, EC 2.7.1.26). Catalysed by riboflavin kinase / FMN adenylyltransferase: ribF (ECRM13516_0023).
9) FMN <=> FAD. ATP + FMN <=> Diphosphate + FAD (R00161, EC 2.7.7.2). Catalysed by riboflavin kinase / FMN adenylyltransferase: ribF.

Menaquinone biosynthesis, chorismate (+ polyprenyl-PP) => menaquinol (module M00116, complete in this genome)
1) Chorismate <=> Isochorismate (R01717, EC 5.4.4.2). Catalysed by isochorismate synthase: entC (ECRM13516_0559); menaquinone-specific isochorismate synthase: menF (ECRM13516_2967).
2) Isochorismate <=> 2-Succinyl-5-enolpyruvyl-6-hydroxy-3-cyclohexene-1-carboxylate. Isochorismate + 2-Oxoglutarate <=> 2-Succinyl-5-enolpyruvyl-6-hydroxy-3-cyclohexene-1-carboxylate + CO2 (R08165, EC 2.2.1.9). Catalysed by 2-succinyl-5-enolpyruvyl-6-hydroxy-3-cyclohexene-1-carboxylate synthase: menD (ECRM13516_2966).
3) 2-Succinyl-5-enolpyruvyl-6-hydroxy-3-cyclohexene-1-carboxylate <=> (1R,6R)-6-Hydroxy-2-succinylcyclohexa-2,4-diene-1-carboxylate. 2-Succinyl-5-enolpyruvyl-6-hydroxy-3-cyclohexene-1-carboxylate <=> (1R,6R)-6-Hydroxy-2-succinylcyclohexa-2,4-diene-1-carboxylate + Pyruvate (R08166, EC 4.2.99.20). Catalysed by 2-succinyl-6-hydroxy-2,4-cyclohexadiene-1-carboxylate synthase: yfbB (ECRM13516_2965).
4) (1R,6R)-6-Hydroxy-2-succinylcyclohexa-2,4-diene-1-carboxylate <=> 2-Succinylbenzoate. 2-Succinylbenzoate + H2O <=> (1R,6R)-6-Hydroxy-2-succinylcyclohexa-2,4-diene-1-carboxylate (R04031, EC 4.2.1.113). Catalysed by o-succinylbenzoate synthase: menC (ECRM13516_2963).
5) 2-Succinylbenzoate <=> 2-Succinylbenzoyl-CoA. ATP + 2-Succinylbenzoate + CoA <=> AMP + Diphosphate + 2-Succinylbenzoyl-CoA (R04030, EC 6.2.1.26). Catalysed by o-succinylbenzoate---CoA ligase: menE (ECRM13516_2962).
6) 2-Succinylbenzoyl-CoA <=> 1,4-Dihydroxy-2-naphthoyl-CoA. 2-Succinylbenzoyl-CoA <=> 1,4-Dihydroxy-2-naphthoyl-CoA + H2O (R07263, EC 4.1.3.36). Catalysed by naphthoate synthase: menB (ECRM13516_2964).
7) 1,4-Dihydroxy-2-naphthoyl-CoA <=> 1,4-Dihydroxy-2-naphthoate. 1,4-Dihydroxy-2-naphthoyl-CoA + H2O <=> 1,4-Dihydroxy-2-naphthoate + CoA (R07262, EC 3.1.2.28). Catalysed by 1,4-dihydroxy-2-naphthoyl-CoA hydrolase: ECRM13516_2084.
8) 1,4-Dihydroxy-2-naphthoate + all-trans-Polyprenyl diphosphate <=> Demethylmenaquinol. all-trans-Polyprenyl diphosphate + 1,4-Dihydroxy-2-naphthoate <=> Demethylmenaquinol + Diphosphate + CO2 (R10757, EC 2.5.1.74). Catalysed by 1,4-dihydroxy-2-naphthoate polyprenyltransferase: menA (ECRM13516_4782).
9) Demethylmenaquinol <=> Menaquinol. Demethylmenaquinol + S-Adenosyl-L-methionine <=> Menaquinol + S-Adenosyl-L-homocysteine (R09736, EC 2.1.1.163). Catalysed by demethylmenaquinone methyltransferase / 2-methoxy-6-polyprenyl-1,4-benzoquinol methylase: ubiE (ECRM13516_4686).

Ubiquinone biosynthesis, prokaryotes, chorismate (+ polyprenyl-PP) => ubiquinol (module M00117, complete in this genome)
1) Chorismate <=> 4-Hydroxybenzoate. 4-Hydroxybenzoate + Pyruvate <=> Chorismate (R01302, EC 4.1.3.40). Catalysed by chorismate lyase: ubiC (ECRM13516_4911).
2) 4-Hydroxybenzoate + all-trans-Polyprenyl diphosphate <=> 4-Hydroxy-3-polyprenylbenzoate. all-trans-Polyprenyl diphosphate + 4-Hydroxybenzoate <=> 4-Hydroxy-3-polyprenylbenzoate + Diphosphate (R05000, EC 2.5.1.39). Catalysed by 4-hydroxybenzoate polyprenyltransferase: ubiA (ECRM13516_4912).
3) 4-Hydroxy-3-polyprenylbenzoate <=> 2-Polyprenylphenol. 2-Polyprenylphenol + CO2 <=> 4-Hydroxy-3-polyprenylbenzoate (R04985, EC 4.1.1.98). Catalysed by 4-hydroxy-3-polyprenylbenzoate decarboxylase: yigC (ECRM13516_4694); flavin prenyltransferase: ubiX (ECRM13516_3012), ECRM13516_3456.
4) 2-Polyprenylphenol <=> 2-Polyprenyl-6-hydroxyphenol. 2-Polyprenylphenol + NADPH + H+ + Oxygen <=> 2-Polyprenyl-6-hydroxyphenol + NADP+ + H2O (R08768, EC 1.14.13.240). Catalysed by 2-polyprenylphenol 6-hydroxylase: visC (ECRM13516_3626).
5) 2-Polyprenyl-6-hydroxyphenol <=> 2-Polyprenyl-6-methoxyphenol. 2-Polyprenyl-6-hydroxyphenol + S-Adenosyl-L-methionine <=> 2-Polyprenyl-6-methoxyphenol + S-Adenosyl-L-homocysteine (R08769, EC 2.1.1.222). Catalysed by 2-polyprenyl-6-hydroxyphenyl methylase / 3-demethylubiquinone-9 3-methyltransferase: ubiG (ECRM13516_2930).
6) 2-Polyprenyl-6-methoxyphenol <=> 2-Methoxy-6-all-trans-polyprenyl-1,4-benzoquinol. 2-Polyprenyl-6-methoxyphenol + Oxygen <=> 2-Methoxy-6-all-trans-polyprenyl-1,4-benzoquinol + H2O (R12658, EC 1.14.13.-). Catalysed by 2-octaprenyl-6-methoxyphenol hydroxylase: ubiH (ECRM13516_3627).
7) 2-Methoxy-6-all-trans-polyprenyl-1,4-benzoquinol <=> 5-Methoxy-2-methyl-3-(all-trans-polyprenyl)benzene-1,4-diol. S-Adenosyl-L-methionine + 2-Methoxy-6-all-trans-polyprenyl-1,4-benzoquinol <=> S-Adenosyl-L-homocysteine + 5-Methoxy-2-methyl-3-(all-trans-polyprenyl)benzene-1,4-diol (R09737, EC 2.1.1.201). Catalysed by demethylmenaquinone methyltransferase / 2-methoxy-6-polyprenyl-1,4-benzoquinol methylase: ubiE.
8) 5-Methoxy-2-methyl-3-(all-trans-polyprenyl)benzene-1,4-diol <=> 3-Demethylubiquinol. 5-Methoxy-2-methyl-3-(all-trans-polyprenyl)benzene-1,4-diol + Reduced acceptor + Oxygen <=> 3-Demethylubiquinol + Acceptor + H2O (R12067, EC 1.14.99.60). Catalysed by 3-demethoxyubiquinol 3-hydroxylase: ubiF (ECRM13516_0633).
9) 3-Demethylubiquinol <=> Ubiquinol. S-Adenosyl-L-methionine + 3-Demethylubiquinol <=> S-Adenosyl-L-homocysteine + Ubiquinol (R12657, EC 2.1.1.64). Catalysed by 2-polyprenyl-6-hydroxyphenyl methylase / 3-demethylubiquinone-9 3-methyltransferase: ubiG.
